Drug metabolism in Homo sapiens (part 2 of 4)
Subsystem of blankName (MetNetComp/sbml2escher), a genome-scale metabolic model of Homo sapiens. It holds 572 reactions and 55 genes.

142. efflux of simvastatin dihydroxy acid form into bile (MAR12838)
   ATP [cytosol] + H2O [cytosol] + simvastatin dihydroxy acid form [cytosol] -> ADP [cytosol] + H+ [cytosol] + Pi [cytosol] + simvastatin dihydroxy acid form [extracellular]
   Genes: ABCB1
   Evidence: PMID 19482594, 16321621, 15497697
   Note: ISBN:9780071769396

143. efflux of simvastatin dihydroxy acid form into hepatic vein (MAR12840)
   simvastatin dihydroxy acid form [cytosol] <-> simvastatin dihydroxy acid form [extracellular]
   Evidence: PMID 1971563

144. conversion of open acid form to lactone form of simvastatin (MAR12845)
   ATP + simvastatin dihydroxy acid form -> AMP + PPi + simvastatin lactone form  (cytosol)
   Evidence: PMID 11950779

145. SMVitr (MAR13012)
   simvastatin lactone form [cytosol] <-> simvastatin lactone form [endoplasmic reticulum]

146. formation of 3,5-dihydrodoil simvastatin (MAR12363), EC 1.14.13.-, 1.14.14.1
   H+ + NADPH + O2 + simvastatin lactone form -> NADP+ + 3',5'-dihydrodiol-simvastatin-lactone form  (endoplasmic reticulum)
   Genes: CYP2D6 or CYP3A5 or CYP2C8 or CYP3A4
   Evidence: PMID 9321523

147. 35DSMVitr (MAR12890)
   3',5'-dihydrodiol-simvastatin-lactone form [endoplasmic reticulum] <-> 3',5'-dihydrodiol-simvastatin-lactone form [cytosol]

148. efflux of 3,5-dihydrodiol-simvastatin-lactone form into bile (MAR12364)
   ATP [cytosol] + H2O [cytosol] + 3',5'-dihydrodiol-simvastatin-lactone form [cytosol] -> ADP [cytosol] + H+ [cytosol] + Pi [cytosol] + 3',5'-dihydrodiol-simvastatin-lactone form [extracellular]
   Evidence: PMID 19482594, 16321621, 15497697
   Note: ISBN:9780071769396

149. oxidation of simvastatin to 6-beta-hydroxy simvastatin (MAR12439), EC 1.14.13.-, 1.14.14.1
   H+ + NADPH + O2 + simvastatin lactone form -> H2O + NADP+ + 6'-beta-hydroxy simvastatin lactone  (endoplasmic reticulum)
   Genes: CYP2D6 or CYP3A5 or CYP2C8 or CYP3A4
   Evidence: PMID 9321523, 9804052, 1976071, 1971563, 15998357, 9217719, 16388406

150. acid catalyzed rearrangement of 6-beta-hydroxy-simvastatin to 3-hydroxy simvastatin (MAR12381), EC 1.14.13.-, 1.14.14.1
   6'-beta-hydroxy simvastatin lactone -> 3'-hydroxy-simvastatin-lactone form  (endoplasmic reticulum)
   Genes: CYP2D6 or CYP3A5 or CYP2C8 or CYP3A4
   Evidence: PMID 9321523, 9804052, 1976071, 1971563, 15998357, 9217719, 16388406

151. 3HSMVitr (MAR12899)
   3'-hydroxy-simvastatin-lactone form [endoplasmic reticulum] <-> 3'-hydroxy-simvastatin-lactone form [cytosol]

152. conversion of 3-hydroxy simvastatin lactone to acid form (MAR12379), EC 3.1.1.2
   H2O + 3'-hydroxy-simvastatin-lactone form -> H+ + 3'-hydroxy-simvastatin-acid form  (cytosol)
   Genes: PON3
   Evidence: PMID 1976071, 9321523

153. efflux of 3-hydroxy-simvastatin-acid form into bile (MAR12380)
   ATP [cytosol] + H2O [cytosol] + 3'-hydroxy-simvastatin-acid form [cytosol] -> ADP [cytosol] + H+ [cytosol] + Pi [cytosol] + 3'-hydroxy-simvastatin-acid form [extracellular]
   Evidence: PMID 19482594, 16321621, 15497697
   Note: ISBN:9780071769396

154. 6HSMVitr (MAR12918)
   6'-beta-hydroxy simvastatin lactone [endoplasmic reticulum] <-> 6'-beta-hydroxy simvastatin lactone [cytosol]

155. conversion of 6-beta-hydroxy simvastatin lactone to acid form (MAR12437), EC 3.1.1.2
   H2O + 6'-beta-hydroxy simvastatin lactone -> H+ + 6'-beta-hydroxy simvastatin acid  (cytosol)
   Genes: PON3
   Evidence: PMID 1976071, 9321523

156. efflux of 6-beta-hydroxy simvastatin acid into bile (MAR12438)
   ATP [cytosol] + H2O [cytosol] + 6'-beta-hydroxy simvastatin acid [cytosol] -> ADP [cytosol] + H+ [cytosol] + Pi [cytosol] + 6'-beta-hydroxy simvastatin acid [extracellular]
   Evidence: PMID 19482594, 16321621, 15497697
   Note: ISBN:9780071769396

157. oxidation of simvastatin to 6-exomethylene lactone form (MAR12443), EC 1.14.13.-, 1.14.14.1
   H+ + NADPH + O2 + simvastatin lactone form -> 2 H2O + NADP+ + 6'-exomethylene-simvastatin-lactone form  (endoplasmic reticulum)
   Genes: CYP2D6 or CYP3A5 or CYP2C8 or CYP3A4
   Evidence: PMID 9321523, 9804052, 1976071, 1971563, 15998357, 9217719, 16388406

158. oxidation of 6-exomethylene simvastatin to 6-beta-hydroxy carboxy simvastatin lactone form (MAR12427), EC 1.14.13.-, 1.14.14.1
   NADPH + 2 O2 + 6'-exomethylene-simvastatin-lactone form -> H2O2 + NADP+ + 6'-beta-carboxy-simvastatin-lactone form  (endoplasmic reticulum)
   Genes: CYP2D6 or CYP3A5 or CYP2C8 or CYP3A4
   Evidence: PMID 9321523, 9804052, 1976071, 1971563, 15998357, 9217719, 16388406

159. 6CSMVitr (MAR12914)
   6'-beta-carboxy-simvastatin-lactone form [cytosol] <-> 6'-beta-carboxy-simvastatin-lactone form [endoplasmic reticulum]

160. oxidation of 6-exomethylene simvastatin to 6-beta-hydroxy methyl simvastatin (MAR12436), EC 1.14.13.-, 1.14.14.1
   H+ + H2O + NADPH + O2 + 6'-exomethylene-simvastatin-lactone form -> H2O2 + NADP+ + 6'-beta-hydroxy-methyl-simvastatin-lactone form  (endoplasmic reticulum)
   Genes: CYP2D6 or CYP3A5 or CYP2C8 or CYP3A4
   Evidence: PMID 9321523, 9804052, 1976071, 1971563, 15998357, 9217719, 16388406

161. 6HMSMVitr (MAR12917)
   6'-beta-hydroxy-methyl-simvastatin-lactone form [cytosol] <-> 6'-beta-hydroxy-methyl-simvastatin-lactone form [endoplasmic reticulum]

162. SMVACIDitr (MAR13020)
   simvastatin dihydroxy acid form [cytosol] <-> simvastatin dihydroxy acid form [endoplasmic reticulum]

163. glucuronidation of the open acid form of simvastatin (MAR12843), EC 2.4.1.17
   UDP-glucuronate + simvastatin dihydroxy acid form -> UDP + simvastatin-acyl-glucuronide  (endoplasmic reticulum)
   Genes: UGT1A1 or UGT1A3
   Evidence: PMID 11950779

164. beta-glucuronidation of simvastatin-acyl-glucuronide to simvastatin dihydroxy acid form (MAR12839), EC 3.2.1.31
   H2O + simvastatin-acyl-glucuronide -> glucuronate + H+ + simvastatin dihydroxy acid form  (endoplasmic reticulum)
   Genes: GUSB
   Evidence: PMID 11950779

165. spontaneous conversion of glucuronide to lactone form of simvastatin (MAR12842)
   simvastatin-acyl-glucuronide -> glucuronate + simvastatin lactone form  (endoplasmic reticulum)
   Evidence: PMID 11950779

166. efflux of rosuvastatin by BCRP from the enterocytes into lumen (MAR12828)
   ATP [cytosol] + H2O [cytosol] + rosuvastatin [cytosol] -> ADP [cytosol] + H+ [cytosol] + Pi [cytosol] + rosuvastatin [extracellular]
   Genes: ABCG2
   Note: https://link.springer.com/chapter/10.1007/978-1-4419-0840-7_2

167. exit of rosuvastatin into hepatic vein (MAR12834)
   rosuvastatin [cytosol] <-> rosuvastatin [extracellular]
   Evidence: PMID 11256847, 14693307

168. RSVitr (MAR13018)
   rosuvastatin [cytosol] <-> rosuvastatin [endoplasmic reticulum]

169. demethylation of rosuvastatin in hepatocytes (MAR12792), EC 1.14.13.-
   H+ + NADPH + O2 + 2 SAH + rosuvastatin -> H2O2 + NADP+ + 2 SAM + N-desmethyl-rosuvastatin  (endoplasmic reticulum)
   Genes: CYP2C9 or CYP2C19
   Evidence: PMID 14693307, 11256847, 22108655

170. NDERSVitr (MAR12970)
   N-desmethyl-rosuvastatin [cytosol] <-> N-desmethyl-rosuvastatin [endoplasmic reticulum]

171. glucuronidation of rosuvastatin in hepatocytes (MAR12829)
   2 UDP-glucuronate + rosuvastatin -> 2 UDP + rosuvastatin-glucuronide  (endoplasmic reticulum)
   Evidence: PMID 14693307, 11256847, 22108655

172. spontaneous conversion to rosuvastatin-5S-lactone in hepatocytes (MAR12830)
   rosuvastatin-glucuronide -> 2 glucuronate + rosuvastatin-5S-lactone  (endoplasmic reticulum)
   Evidence: PMID 14693307, 11256847, 22108655, 11950779, 15801541

173. RSVLACitr (MAR12981)
   rosuvastatin-5S-lactone [cytosol] <-> rosuvastatin-5S-lactone [endoplasmic reticulum]

174. beta-glucuronidase of rosuvastatin-glucuronide in hepatocytes (MAR12833)
   2 H2O + rosuvastatin-glucuronide -> 2 glucuronate + 2 H+ + rosuvastatin  (endoplasmic reticulum)
   Evidence: PMID 14693307, 11256847, 22108655, 11950779, 15801541

175. isomerization of pravastatin to 3-alpha-iso-pravastatin in hepatocytes (MAR12382)
   pravastatin -> 3-alpha-iso-pravastatin  (cytosol)
   Evidence: PMID 9929499, 1680649, 11192473, 9804052

176. efflux of 3-alpha-iso-pravastatin into bile (MAR12383)
   ATP [cytosol] + H2O [cytosol] + 3-alpha-iso-pravastatin [cytosol] -> ADP [cytosol] + H+ [cytosol] + Pi [cytosol] + 3-alpha-iso-pravastatin [extracellular]
   Genes: ABCC2 or ABCB11 or ABCG2
   Evidence: PMID 16714062, 17177112

177. 3-alpha-iso-pravastatin exit into portal blood (MAR12384)
   3-alpha-iso-pravastatin [cytosol] <-> 3-alpha-iso-pravastatin [extracellular]
   Evidence: PMID 11192473

178. 3ISPVSitr (MAR12900)
   3-alpha-iso-pravastatin [endoplasmic reticulum] <-> 3-alpha-iso-pravastatin [cytosol]

179. isomerization of pravastatin to 6-epi-pravastatin in hepatocytes (MAR12430)
   pravastatin -> 6-epipravastatin  (cytosol)
   Evidence: PMID 9929499, 1680649, 11192473, 9804052

180. efflux of 6-epipravastatin into bile (MAR12428)
   ATP [cytosol] + H2O [cytosol] + 6-epipravastatin [cytosol] -> ADP [cytosol] + H+ [cytosol] + Pi [cytosol] + 6-epipravastatin [extracellular]
   Genes: ABCC2 or ABCB11 or ABCG2
   Evidence: PMID 16714062, 17177112

181. 6-epi-pravastatin exit into portal blood (MAR12429)
   6-epipravastatin [cytosol] <-> 6-epipravastatin [extracellular]
   Evidence: PMID 11192473

182. pravastatin efflux into lumen for excretion into feces (MAR12821)
   ATP [cytosol] + H2O [cytosol] + pravastatin [cytosol] -> ADP [cytosol] + H+ [cytosol] + Pi [cytosol] + pravastatin [extracellular]
   Genes: ABCC2 or ABCG2
   Evidence: PMID 17177112

183. uptake of pravastatin by enterocytes via proton coupled mechanism (MAR12825)
   H+ [extracellular] + pravastatin [extracellular] <-> H+ [cytosol] + pravastatin [cytosol]
   Evidence: PMID 11192473, 1680649, 11192473

184. pravastatin exit into portal blood (MAR12827)
   pravastatin [cytosol] <-> pravastatin [extracellular]
   Evidence: PMID 11192473

185. PVSitr (MAR12979)
   pravastatin [cytosol] <-> pravastatin [endoplasmic reticulum]

186. conversion of pravastatin to 3-alpha-5-beta-dihydroxy pravastatin in entercoytes (MAR12360), EC 1.14.13.-
   H+ + 2 NADPH + 2 O2 + pravastatin -> 2 H2O + 2 NADP+ + 3'-alpha,5'beta-dihydroxy-pravastatin / 3'-alpha5'beta6'beta-trihydroxy pravastatin  (endoplasmic reticulum)
   Genes: CYP3A4
   Evidence: PMID 9929499, 1680649, 9804052, 11192473

187. 35DHPVSitr (MAR12889)
   3'-alpha,5'beta-dihydroxy-pravastatin / 3'-alpha5'beta6'beta-trihydroxy pravastatin [endoplasmic reticulum] <-> 3'-alpha,5'beta-dihydroxy-pravastatin / 3'-alpha5'beta6'beta-trihydroxy pravastatin [cytosol]

188. 3-alpha-5-beta-dihydroxy pravastatin exit into portal blood (MAR12361)
   3'-alpha,5'beta-dihydroxy-pravastatin / 3'-alpha5'beta6'beta-trihydroxy pravastatin [cytosol] <-> 3'-alpha,5'beta-dihydroxy-pravastatin / 3'-alpha5'beta6'beta-trihydroxy pravastatin [extracellular]
   Evidence: PMID 11192473

189. oxidation of pravastatin to 3-hydroxy pravastatin in hepatocytes (MAR12375), EC 1.14.13.-, 1.14.13.30
   H+ + NADPH + O2 + pravastatin -> H2O + NADP+ + 3'-S-hydroxy-pravastatin  (endoplasmic reticulum)
   Genes: CYP3A4 or CYP4F2 or CYP4F3
   Evidence: PMID 9929499, 1680649, 9804052, 11192473

190. 3HPVSitr (MAR12894)
   3'-S-hydroxy-pravastatin [endoplasmic reticulum] <-> 3'-S-hydroxy-pravastatin [cytosol]

191. efflux of 3-S-hydroxy-pravastatin into bile (MAR12376)
   ATP [cytosol] + H2O [cytosol] + 3'-S-hydroxy-pravastatin [cytosol] -> ADP [cytosol] + H+ [cytosol] + Pi [cytosol] + 3'-S-hydroxy-pravastatin [extracellular]
   Genes: ABCC2 or ABCB11 or ABCG2
   Evidence: PMID 16714062, 17177112

192. 3-hydroxy pravastatin exit into portal blood (MAR12377)
   3'-S-hydroxy-pravastatin [cytosol] <-> 3'-S-hydroxy-pravastatin [extracellular]
   Evidence: PMID 11192473

193. 3HPVSCOAhc (MAR12991)
   ATP + CoA + 3'-S-hydroxy-pravastatin -> AMP + PPi + 3'-S-hydroxy-pravastatin-CoA  (cytosol)

194. 3HPVSCOAitm (MAR12895)
   3'-S-hydroxy-pravastatin-CoA [mitochondria] <-> 3'-S-hydroxy-pravastatin-CoA [cytosol]

195. 3HPVSCOAitx (MAR12896)
   3'-S-hydroxy-pravastatin-CoA [cytosol] <-> 3'-S-hydroxy-pravastatin-CoA [peroxisome]

196. beta oxidation of 3-S-hydroxy-pravastatin-CoA to tetranor-CoA in hepatocytes, peroxisomes (MAR12372), EC 1.3.3.6, 4.2.1.17, 1.1.1.35, 2.3.1.16
   2 CoA + FAD + 2 H2O + 2 NAD+ + O2 + 3'-S-hydroxy-pravastatin-CoA -> 2 acetyl-CoA + 2 FADH2 + 2 H+ + 2 H2O2 + 2 NADH + 3'-S-hydroxy-pravastatin-tetranor-CoA  (peroxisome)
   Genes: ACAA1 or EHHADH or HSD17B4 or ACOX1
   Evidence: PMID 1680649

197. oxidation of pravastatin to desacyl pravastatin in hepatocytes (MAR12569), EC 1.14.13.-
   6 H+ + NADPH + 5 SAH + pravastatin -> 2 H2O + NADP+ + 5 SAM + desacyl dehydro-pravastatin  (endoplasmic reticulum)
   Genes: CYP3A4
   Evidence: PMID 9929499, 1680649, 9804052, 11192474

198. DSPVSitr (MAR12946)
   desacyl dehydro-pravastatin [endoplasmic reticulum] <-> desacyl dehydro-pravastatin [cytosol]

199. efflux of desacyl dehydro-pravastatin into bile (MAR12570)
   ATP [cytosol] + H2O [cytosol] + desacyl dehydro-pravastatin [cytosol] -> ADP [cytosol] + H+ [cytosol] + Pi [cytosol] + desacyl dehydro-pravastatin [extracellular]
   Genes: ABCC2 or ABCB11 or ABCG2
   Evidence: PMID 16714062, 17177112

200. exit of desacyl dehydro-pravastatin into hepatic vein (MAR12571)
   desacyl dehydro-pravastatin [cytosol] <-> desacyl dehydro-pravastatin [extracellular]
   Evidence: PMID 1680649, 11192473, 9804052, 16714062, 18563955

201. glucuronidation of pravastatin in hepatocytes (MAR12822)
   UDP-glucuronate + pravastatin -> H+ + UDP + pravastatin glucuronide  (endoplasmic reticulum)
   Evidence: PMID 1680649, 11950779

202. PVSGLUCitr (MAR12980)
   pravastatin glucuronide [endoplasmic reticulum] <-> pravastatin glucuronide [cytosol]

203. efflux of pravastatin glucuronide into bile (MAR12823)
   ATP [cytosol] + H2O [cytosol] + pravastatin glucuronide [cytosol] -> ADP [cytosol] + H+ [cytosol] + Pi [cytosol] + pravastatin glucuronide [extracellular]
   Genes: ABCC2 or ABCB11 or ABCG2
   Evidence: PMID 16714062, 17177112

204. exit of pravastatin glucuronide into hepatic vein (MAR12824)
   pravastatin glucuronide [cytosol] <-> pravastatin glucuronide [extracellular]
   Evidence: PMID 1680649, 11192473, 9804052, 16714062, 18563955

205. formation of triol metabolite of pravastatin in hepatocytes (MAR12869), EC 1.14.13.-
   2 H+ + 2 NADPH + 2 O2 + pravastatin -> H2O2 + 2 NADP+ + triol metabolite of pravastatin  (endoplasmic reticulum)
   Genes: CYP3A4
   Evidence: PMID 9929499, 1680649, 9804052, 11192474

206. oxidation of triol metabolite to 3-keto-5,6,-dihydroxy-pravastatin in hepatocytes (MAR12406), EC 1.14.13.-
   H+ + NADPH + O2 + triol metabolite of pravastatin -> 2 H2O + NADP+ + 3-keto-5,6,-dihydroxy-pravastatin  (endoplasmic reticulum)
   Genes: CYP3A4
   Evidence: PMID 9929499, 1680649, 9804052, 11192474

207. 56DHPVSitr (MAR12908)
   3-keto-5,6,-dihydroxy-pravastatin [endoplasmic reticulum] <-> 3-keto-5,6,-dihydroxy-pravastatin [cytosol]

208. efflux of 3-keto-5,6,-dihydroxy-pravastatin into bile (MAR12407)
   ATP [cytosol] + H2O [cytosol] + 3-keto-5,6,-dihydroxy-pravastatin [cytosol] -> ADP [cytosol] + H+ [cytosol] + Pi [cytosol] + 3-keto-5,6,-dihydroxy-pravastatin [extracellular]
   Genes: ABCC2 or ABCB11 or ABCG2
   Evidence: PMID 16714062, 17177112

209. exit of 3-keto-5,6,-dihydroxy-pravastatin into hepatic vein (MAR12408)
   3-keto-5,6,-dihydroxy-pravastatin [cytosol] <-> 3-keto-5,6,-dihydroxy-pravastatin [extracellular]
   Evidence: PMID 1680649, 11192473, 9804052, 16714062, 18563955

210. TRIPVSitr (MAR13019)
   triol metabolite of pravastatin [endoplasmic reticulum] <-> triol metabolite of pravastatin [cytosol]

211. efflux of triol metabolite of pravastatin into bile (MAR12870)
   ATP [cytosol] + H2O [cytosol] + triol metabolite of pravastatin [cytosol] -> ADP [cytosol] + H+ [cytosol] + Pi [cytosol] + triol metabolite of pravastatin [extracellular]
   Genes: ABCC2 or ABCB11 or ABCG2
   Evidence: PMID 16714062, 17177112

212. exit of triol metabolite of pravastatin into hepatic vein (MAR12871)
   triol metabolite of pravastatin [cytosol] <-> triol metabolite of pravastatin [extracellular]
   Evidence: PMID 1680649, 11192473, 9804052, 16714062, 18563955

213. efflux of pitavastatin by BCRP from the enterocytes into lumen (MAR12811)
   ATP [cytosol] + H2O [cytosol] + pitavastatin [cytosol] -> ADP [cytosol] + H+ [cytosol] + Pi [cytosol] + pitavastatin [extracellular]
   Genes: ABCG2
   Note: https://link.springer.com/chapter/10.1007/978-1-4419-0840-7_2

214. efflux of pitavastatin from enterocytes into portal blood (MAR12819)
   pitavastatin [cytosol] <-> pitavastatin [extracellular]
   Evidence: PMID 17721009, 17657716, 17086094

215. PTVSTitr (MAR13021)
   pitavastatin [cytosol] <-> pitavastatin [endoplasmic reticulum]

216. glucuronidation of pitavastatin in hepatocytes (MAR12812), EC 2.4.1.17
   2 UDP-glucuronate + pitavastatin -> 2 UDP + pitavastatin-glucuronide  (endoplasmic reticulum)
   Genes: UGT1A6 or UGT2B7 or UGT1A1 or UGT1A3 or UGT1A4
   Evidence: PMID 12519692, 15801541, 11950779

217. spontaneous conversion of glucuronide to lactone form of pitavastatin in hepatocytes (MAR12813)
   pitavastatin-glucuronide -> 2 glucuronate + pitavastatin-lactone  (endoplasmic reticulum)
   Evidence: PMID 12519692, 15801541, 11950779

218. hydrolysis of latone to free acid form of pitavastatin in hepatocytes (MAR12818), EC 3.1.1.2
   2 H2O + pitavastatin-lactone -> 2 H+ + pitavastatin  (endoplasmic reticulum)
   Genes: PON3
   Evidence: PMID 12519692, 15801541, 11950779

219. oxidation of pitavastatin to pitavastatin-M13 in hepatocytes (MAR12815), EC 1.14.13.-, 1.14.14.1
   H+ + NADPH + 2 O2 + pitavastatin -> H2O2 + NADP+ + pitavastatin-M13  (endoplasmic reticulum)
   Genes: CYP2C9 or CYP2C8
   Evidence: PMID 12519692, 10077432

220. PTVSTM13itr (MAR12975)
   pitavastatin-M13 [endoplasmic reticulum] <-> pitavastatin-M13 [cytosol]

221. PTVSTM13te (MAR12976)
   pitavastatin-M13 [cytosol] <-> pitavastatin-M13 [extracellular]

222. oxidation of pitavastatin to pitavastatin-M3 in hepatocytes (MAR12817), EC 1.14.13.-
   O2 + pitavastatin -> 2 H2O + pitavastatin-M3  (endoplasmic reticulum)
   Genes: CYP3A4
   Evidence: PMID 12519692, 10077432

223. PTVSTM3itr (MAR12978)
   pitavastatin-M3 [cytosol] <-> pitavastatin-M3 [endoplasmic reticulum]

224. PTVSTLACitr (MAR12974)
   pitavastatin-lactone [endoplasmic reticulum] <-> pitavastatin-lactone [cytosol]

225. exit of pravastatin-lactone into hepatic vein (MAR12814)
   pitavastatin-lactone [cytosol] <-> pitavastatin-lactone [extracellular]
   Evidence: PMID 12519692, 22356292

226. efflux of fluvastatin into bile for excretion into faeces (MAR12725)
   ATP [cytosol] + H2O [cytosol] + fluvastatin [cytosol] -> ADP [cytosol] + H+ [cytosol] + Pi [cytosol] + fluvastatin [extracellular]
   Evidence: PMID 16046661, 16026004, 11368292
   Note: ISBN:9780071769396

227. efflux of fluvastatin from enterocytes into portal blood (MAR12726)
   fluvastatin [cytosol] <-> fluvastatin [extracellular]
   Evidence: PMID 11368292

228. threo isomer formation of fluvastatin (MAR12854)
   fluvastatin -> threo-isomer of fluvastain  (cytosol)
   Evidence: PMID 8104114

229. exit of threo-isomer of fluvastain into hepatic vein for excretion in urine (MAR12855)
   threo-isomer of fluvastain [cytosol] <-> threo-isomer of fluvastain [extracellular]
   Evidence: PMID 8104114, 11368292

230. FVSitx (MAR12948)
   fluvastatin [cytosol] <-> fluvastatin [peroxisome]

231. formation of deoxy-fluvastatin-dinor (MAR12562), EC 1.3.3.6, 4.2.1.17, 1.1.1.35, 2.3.1.16
   CoA + H2O + NAD+ + fluvastatin -> acetyl-CoA + H+ + H2O2 + NADH + deoxy-fluvastatin-dinor  (peroxisome)
   Genes: ACAA1 or EHHADH or HSD17B4 or ACOX1
   Evidence: PMID 9804052, 8104114

232. DEOXFVSitx (MAR12944)
   deoxy-fluvastatin-dinor [cytosol] <-> deoxy-fluvastatin-dinor [peroxisome]

233. FVSCOAhc (MAR12994)
   ATP + CoA + fluvastatin -> AMP + PPi + fluvastatin-CoA form  (cytosol)

234. FVSCOAitx (MAR12949)
   fluvastatin-CoA form [cytosol] <-> fluvastatin-CoA form [peroxisome]

235. beta oxidation (4 cycles) & CYP oxidation of fluvastatin-CoA to des-isoproylpropionic-acid-fluvastatin-CoA in hepatocytes (MAR12808), EC 1.3.3.6, 4.2.1.17, 1.1.1.35, 2.3.1.16, 1.14.13.-
   4 CoA + 2 FAD + 2 H2O + 4 NAD+ + NADPH + fluvastatin-CoA form -> 4 acetyl-CoA + 2 FADH2 + 3 H+ + 4 NADH + NADP+ + des-isoproylpropionic-acid-fluvastatin-CoA  (peroxisome)
   Genes: ACAA1 or EHHADH or HSD17B4 or CYP2C9 or ACOX1
   Evidence: PMID 9804052, 8104114

236. PROFVSCOAitx (MAR12973)
   des-isoproylpropionic-acid-fluvastatin-CoA [peroxisome] <-> des-isoproylpropionic-acid-fluvastatin-CoA [cytosol]

237. thioesterase/ hydrolase for release of des-isoproylpropionic-acid-fluvastatin in hepatocytes (MAR12809)
   H2O + 2 SAM + des-isoproylpropionic-acid-fluvastatin-CoA -> CoA + 2 H+ + 2 SAH + des-isoproylpropionic-acid-fluvastatin  (cytosol)
   Evidence: PMID 9804052, 8104114

238. exit of des-isoproylpropionic-acid-fluvastatin into hepatic vein (MAR12810)
   des-isoproylpropionic-acid-fluvastatin [cytosol] <-> des-isoproylpropionic-acid-fluvastatin [extracellular]
   Evidence: PMID 8104114, 11368292

239. FVSitr (MAR13023)
   fluvastatin [cytosol] <-> fluvastatin [endoplasmic reticulum]

240. oxidation of fluvastatin to 5-hydroxy-fluvastatin in hepatocytes (MAR12414), EC 1.14.13.-, 1.14.14.1
   H+ + NADPH + O2 + fluvastatin -> H2O + NADP+ + 5-hydroxy-fluvastatin  (endoplasmic reticulum)
   Genes: CYP2D6 or CYP2C9 or CYP2C8 or CYP3A4
   Evidence: PMID 10064574, 11368292, 8104114, 9804052

241. glucuronidation of 5-hydroxy-fluvastatin (MAR12412)
   UDP-glucuronate + 5-hydroxy-fluvastatin -> H+ + UDP + 5-hydroxy-fluvastatin-glucuronide  (endoplasmic reticulum)
   Evidence: PMID 8104114

242. 5OHFVSGLUitr (MAR12911)
   5-hydroxy-fluvastatin-glucuronide [cytosol] <-> 5-hydroxy-fluvastatin-glucuronide [endoplasmic reticulum]

243. glucuronidation of 6-hydroxy-fluvastatin (MAR12444)
   UDP-glucuronate + 5-hydroxy-fluvastatin -> H+ + UDP + 6-hydroxy-fluvastatin-glucuronide  (endoplasmic reticulum)
   Evidence: PMID 8104114

244. 6OHFVSGLUitr (MAR12922)
   6-hydroxy-fluvastatin-glucuronide [cytosol] <-> 6-hydroxy-fluvastatin-glucuronide [endoplasmic reticulum]

245. 5OHFVSitr (MAR12910)
   5-hydroxy-fluvastatin [endoplasmic reticulum] <-> 5-hydroxy-fluvastatin [cytosol]

246. efflux of 5-hydroxy-fluvastatin into bile for excretion into faeces (MAR12415)
   ATP [cytosol] + H2O [cytosol] + 5-hydroxy-fluvastatin [cytosol] -> ADP [cytosol] + H+ [cytosol] + Pi [cytosol] + 5-hydroxy-fluvastatin [extracellular]
   Evidence: PMID 16046661, 16026004, 11368292
   Note: ISBN:9780071769396

247. oxidation of fluvastatin to 6-hydroxy-fluvastatin in hepatocytes (MAR12446), EC 1.14.13.-
   H+ + NADPH + O2 + fluvastatin -> H2O + NADP+ + 6-hydroxy-fluvastatin  (endoplasmic reticulum)
   Genes: CYP2C9
   Evidence: PMID 10064574, 11368292, 8104114, 9804052

248. 6OHFVSitr (MAR12921)
   6-hydroxy-fluvastatin [cytosol] <-> 6-hydroxy-fluvastatin [endoplasmic reticulum]

249. oxidation of fluvastatin to N-desisopropyl-fluvastatin in hepatocytes (MAR12564), EC 1.14.13.-
   4 H+ + NADPH + O2 + 3 SAH + fluvastatin -> H2O2 + NADP+ + 3 SAM + N-desisopropyl-fluvastatin  (endoplasmic reticulum)
   Genes: CYP2C9
   Evidence: PMID 10064574, 11368292, 8104114, 9804052

250. DESFVSitr (MAR12945)
   N-desisopropyl-fluvastatin [cytosol] <-> N-desisopropyl-fluvastatin [endoplasmic reticulum]

251. glucuronidation of fluvastatin (MAR12720)
   UDP-glucuronate + fluvastatin -> H+ + UDP + fluvstatin-glucuronide  (endoplasmic reticulum)
   Evidence: PMID 15801541, 11950779, 8104114

252. spontaneous conversion of glucuronide to trans-lactone-fluvastatin in hepatocytes (MAR12857)
   fluvstatin-glucuronide -> glucuronate + trans-lactone-fluvastatin  (endoplasmic reticulum)
   Evidence: PMID 15801541, 11950779, 8104114

253. hydrolysis of lactone to fluvastatin in hepatocytes (MAR12724)
   H2O + trans-lactone-fluvastatin -> fluvastatin  (endoplasmic reticulum)
   Evidence: PMID 15801541, 11950779, 8104114

254. TLACFVSitr (MAR12984)
   trans-lactone-fluvastatin [endoplasmic reticulum] <-> trans-lactone-fluvastatin [cytosol]

255. exit of trans-lactone-fluvastatin into hepatic vein for excretion in urine (MAR12858)
   trans-lactone-fluvastatin [cytosol] <-> trans-lactone-fluvastatin [extracellular]
   Evidence: PMID 8104114, 11368292

256. efflux of cerivastatin by P-gp or BCRP from the enterocytes into lumen (MAR12537), EC 3.6.3.44
   ATP [cytosol] + H2O [cytosol] + cerivastatin [cytosol] -> ADP [cytosol] + H+ [cytosol] + Pi [cytosol] + cerivastatin [extracellular]
   Genes: ABCB1 or ABCG2
   Evidence: PMID 20103563

257. cerivastatin uptake by hepatocytes by active transport (MAR12536)
   ATP [cytosol] + H2O [cytosol] + cerivastatin [extracellular] -> ADP [cytosol] + H+ [cytosol] + Pi [cytosol] + cerivastatin [cytosol]
   Evidence: PMID 10976657

258. cerivastatin uptake by enterocytes (MAR12550)
   cerivastatin [extracellular] <-> cerivastatin [cytosol]
   Evidence: PMID 10976657

259. CRVSitr (MAR12939)
   cerivastatin [cytosol] <-> cerivastatin [endoplasmic reticulum]

260. demethylation of cerivastatin to M1 in hepatocytes (MAR12539), EC 1.14.14.1, 1.14.13.-
   2 H+ + NADPH + O2 + SAH + cerivastatin -> H2O2 + NADP+ + SAM + cerivastatin-M1  (endoplasmic reticulum)
   Genes: CYP2C8 or CYP3A4
   Evidence: PMID 12433802, 9172950, 10976657, 20739906, 9804052, 11129127

261. hydroxylation of cerivastatin-M1 to M24 in hepatocytes (MAR12533), EC 1.14.14.1, 1.14.13.-
   H+ + NADPH + O2 + cerivastatin-M1 -> H2O + NADP+ + cerivastatin-M24  (endoplasmic reticulum)
   Genes: CYP2C8 or CYP3A4
   Evidence: PMID 10976657, 12433802, 9172950, 10976657, 20739906, 9804052, 11129127

262. CRVSM24itr (MAR12941)
   cerivastatin-M24 [endoplasmic reticulum] <-> cerivastatin-M24 [cytosol]

263. efflux of cerivastatin-M24 into bile (MAR12547)
   ATP [cytosol] + H2O [cytosol] + cerivastatin-M24 [cytosol] -> ADP [cytosol] + H+ [cytosol] + Pi [cytosol] + cerivastatin-M24 [extracellular]
   Genes: ABCG2
   Note: https://link.springer.com/chapter/10.1007/978-1-4419-0840-7_2

264. exit of cerivastatin-M24 into hepatic vein (MAR12548)
   cerivastatin-M24 [cytosol] <-> cerivastatin-M24 [extracellular]
   Evidence: PMID 10976657

265. glucuronidation of cerivastatin-M1 (MAR12557), EC 2.4.1.17
   UDP-glucuronate + cerivastatin-M1 -> H+ + UDP + cerivastatin-M1-glucuronide  (endoplasmic reticulum)
   Genes: UGT1A1 or UGT1A3
   Evidence: PMID 9172950, 11950779, 15801541

266. beta-glucuronidase of cerivastatin-M1-glucuronide to M1 form (MAR12540), EC 3.2.1.31
   H2O + cerivastatin-M1-glucuronide -> glucuronate + cerivastatin-M1  (endoplasmic reticulum)
   Genes: GUSB
   Evidence: PMID 9172950, 11950779, 15801541

267. spontaneous conversion of glucuronide to cerivastatin-M22 in hepatocytes (MAR12542)
   SAM + cerivastatin-M1-glucuronide -> glucuronate + H+ + SAH + cerivastatin-M22  (endoplasmic reticulum)
   Evidence: PMID 9172950, 11950779, 15801541

268. CRVSM22itr (MAR12940)
   cerivastatin-M22 [endoplasmic reticulum] <-> cerivastatin-M22 [cytosol]

269. de-lactonization of cerivastatin-M22 to cerivastatin-M1 in hepatocytes (MAR12538)
   H+ + H2O + SAH + cerivastatin-M22 -> SAM + cerivastatin-M1  (cytosol)
   Evidence: PMID 9172950, 11950779, 15801541

270. exit of cerivastatin-M1 into hepatic vein (MAR12534)
   cerivastatin-M1 [cytosol] <-> cerivastatin-M1 [extracellular]
   Evidence: PMID 10976657

271. efflux of cerivastatin-M1 into bile (MAR12541)
   ATP [cytosol] + H2O [cytosol] + cerivastatin-M1 [cytosol] -> ADP [cytosol] + H+ [cytosol] + Pi [cytosol] + cerivastatin-M1 [extracellular]
   Genes: ABCG2
   Note: https://link.springer.com/chapter/10.1007/978-1-4419-0840-7_2

272. hydroxylation of cerivastatin to M23 in hepatocytes (MAR12543), EC 1.14.14.1
   H+ + NADPH + O2 + cerivastatin -> H2O + NADP+ + cerivastatin-M23  (endoplasmic reticulum)
   Genes: CYP2C8
   Evidence: PMID 12433802, 9172950, 10976657, 20739906, 9804052, 11129127

273. demethylation of cerivastatin-M23 to M24 in hepatocytes (MAR12535), EC 1.14.14.1, 1.14.13.-
   2 H+ + NADPH + O2 + SAH + cerivastatin-M23 -> H2O2 + NADP+ + SAM + cerivastatin-M24  (endoplasmic reticulum)
   Genes: CYP2C8 or CYP3A4
   Evidence: PMID 10976657, 12433802, 9172950, 10976657, 20739906, 9804052, 11129127

274. glucuronidation of cerivastatin-M23 (MAR12558), EC 2.4.1.17
   UDP-glucuronate + cerivastatin-M23 -> H+ + UDP + cerivastatin-M23-glucuronide  (endoplasmic reticulum)
   Genes: UGT1A1 or UGT1A3
   Evidence: PMID 9172950, 11950779, 15801541

275. beta-glucuronidase of cerivastatin-M23-glucuronide to M23 form (MAR12544), EC 3.2.1.31
   H2O + cerivastatin-M23-glucuronide -> glucuronate + cerivastatin-M23  (endoplasmic reticulum)
   Genes: GUSB
   Evidence: PMID 9172950, 11950779, 15801541

276. spontaneous conversion of glucuronide to cerivastatin-M31 in hepatocytes (MAR12549)
   SAM + cerivastatin-M23-glucuronide -> glucuronate + H+ + SAH + cerivastatin-M31  (endoplasmic reticulum)
   Evidence: PMID 9172950, 11950779, 15801541

277. CRVSM31itr (MAR12942)
   cerivastatin-M31 [cytosol] <-> cerivastatin-M31 [endoplasmic reticulum]

278. conversion of lactone to acid form of atorvastatin in hepatocytes (MAR12511), EC 3.1.1.2
   H2O + atorvastatin-lactone -> H+ + atorvastatin-acid  (cytosol)
   Genes: PON3
   Evidence: PMID 11038166, 14531725, 11950779

279. uptake of atorvastatin by enterocytes by MCT1 (MAR12509)
   H+ [extracellular] + atorvastatin-acid [extracellular] <-> H+ [cytosol] + atorvastatin-acid [cytosol]
   Genes: SLC16A1
   Evidence: PMID 10751037, 14695265, 9639576

280. passive diffusion of atorvastatin into enterocytes (MAR12513)
   atorvastatin-acid [extracellular] <-> atorvastatin-acid [cytosol]
   Evidence: PMID 21710988, 14531725

281. efflux of atorvastatin acid by P-gp from the enterocytes into lumen (MAR12514), EC 3.6.3.44
   ATP [cytosol] + H2O [cytosol] + atorvastatin-acid [cytosol] -> ADP [cytosol] + H+ [cytosol] + Pi [cytosol] + atorvastatin-acid [extracellular]
   Genes: ABCB1
   Evidence: PMID 10751037, 15616150

282. lactonization of atorvastatin in hepatocytes (MAR12520)
   ATP + atorvastatin-acid -> AMP + PPi + atorvastatin-lactone  (cytosol)
   Evidence: PMID 11038166, 14531725, 11950779

283. passive diffusion of atorvastatin lactone into hepatocytes (MAR12522)
   atorvastatin-lactone [extracellular] <-> atorvastatin-lactone [cytosol]
   Evidence: PMID 21710988, 14531725

284. efflux of atorvastatin lactone by P-gp from the enterocytes into lumen (MAR12523), EC 3.6.3.44
   ATP [cytosol] + H2O [cytosol] + atorvastatin-lactone [cytosol] -> ADP [cytosol] + H+ [cytosol] + Pi [cytosol] + atorvastatin-lactone [extracellular]
   Genes: ABCB1
   Evidence: PMID 15616150

285. ATVLACitr (MAR13010)
   atorvastatin-lactone [cytosol] <-> atorvastatin-lactone [endoplasmic reticulum]

286. oxidation of atorvastatin lactone to 2-hydroxy-atorvastatin-lactone in hepatocytes (MAR12349), EC 1.14.13.-, 1.14.14.1
   H+ + NADPH + O2 + atorvastatin-lactone -> H2O + NADP+ + 2-hydroxy-atorvastatin-lactone / ortho-hydroxy-atorvastatin lactone  (endoplasmic reticulum)
   Genes: CYP3A5 or CYP3A4
   Evidence: PMID 14531725, 9804052, 12036392, 15998357, 16388406, 18720283

287. glucuronidation of 2-hydroxy-atorvastatin-lactone in hepatocytes (MAR12347), EC 2.4.1.17
   UDP-glucuronate + 2-hydroxy-atorvastatin-lactone / ortho-hydroxy-atorvastatin lactone -> H+ + UDP + 2-hydroxy-atorvastatin-lactone-glucuronide  (endoplasmic reticulum)
   Genes: UGT1A3 or UGT1A4
   Evidence: PMID 17470524, 16258024